Lactobacillus plantarum strain FlyG9.1.4 (Tjmoutinho/Lactobacillus): Purine metabolism
Organism: Lactiplantibacillus plantarum
46 reactions and 43 genes.
The model file names no subsystems; reactions are grouped by the subsystem or pathway that their identifiers have in BiGG, VMH, KEGG or MetaCyc, so a group may be only a fragment of its pathway.

1. ATP phosphohydrolase (protein-secreting) (rxn00062_c), EC 3.6.1.15, 3.6.1.3, 3.6.1.5
   H2O + ATP → ADP + Phosphate + H+  (cytosol)
   Genes: 1590_._606_._peg_._1573 or 1590_._606_._peg_._1749

2. ATP:adenylylsulfate 3'-phosphotransferase (rxn00361_c), EC 2.7.1.25
   ATP + APS ⇌ ADP + 3-phosphoadenylylsulfate + H+  (cytosol)
   Genes: 1590_._606_._peg_._514

3. guanosine-3',5'-bis(diphosphate) 3'-diphosphohydrolase (rxn00242_c), EC 3.1.7.2
   H2O + Guanosine 3',5'-bis(diphosphate) → PPi + GDP  (cytosol)
   Genes: 1590_._606_._peg_._67

4. ATP:AMP phosphotransferase (rxn00097_c), EC 2.7.4.3
   ATP + AMP + H+ ⇌ 2 ADP  (cytosol)
   Genes: 1590_._606_._peg_._1348

5. 2'-Deoxyguanosine 5'-triphosphate:oxydized-thioredoxin 2'-oxidoreductase (rxn05234_c), EC 1.17.4.2
   GTP + trdrd → H2O + dGTP + trdox  (cytosol)
   Genes: 1590_._606_._peg_._895

6. ATP:dGDP phosphotransferase (rxn01353_c), EC 2.7.4.6
   ATP + dGDP ⇌ ADP + dGTP  (cytosol)
   Genes: 1590_._606_._peg_._2278

7. ATP:deoxyguanosine 5'-phosphotransferase (rxn01444_c), EC 2.7.1.113
   ATP + Deoxyguanosine ⇌ ADP + H+ + dGMP  (cytosol)
   Genes: ((1590_._606_._peg_._2145 or 1590_._606_._peg_._550) and (1590_._606_._peg_._2145 or 1590_._606_._peg_._550)) or (1590_._606_._peg_._2145 or 1590_._606_._peg_._550)

8. ATP:(d)GMP phosphotransferase (rxn01509_c), EC 2.7.4.12, 2.7.4.8
   ATP + H+ + dGMP ⇌ ADP + dGDP  (cytosol)
   Genes: 1590_._606_._peg_._420 or 1590_._606_._peg_._420

9. Adenosine ribohydrolase (rxn00927_c), EC 3.2.2.1, 3.2.2.7, 3.2.2.8
   H2O + Adenosine ⇌ D-Ribose + Adenine  (cytosol)
   Genes: 1590_._606_._peg_._2436

10. Xanthosine ribohydrolase (rxn01545_c), EC 3.2.2.1, 3.2.2.8
   H2O + Xanthosine ⇌ D-Ribose + XAN  (cytosol)
   Genes: 1590_._606_._peg_._2436

11. Inosine ribohydrolase (rxn01299_c), EC 3.2.2.1, 3.2.2.2, 3.2.2.8
   H2O + Inosine ⇌ D-Ribose + HYXN  (cytosol)
   Genes: 1590_._606_._peg_._2436

12. Guanosine ribohydrolase (rxn01226_c), EC 3.2.2.1, 3.2.2.8
   H2O + Guanosine ⇌ D-Ribose + Guanine  (cytosol)
   Genes: 1590_._606_._peg_._2436

13. GMP:diphosphate 5-phospho-alpha-D-ribosyltransferase (rxn00915_c), EC 2.4.2.22, 2.4.2.7, 2.4.2.8
   PRPP + Guanine → PPi + H+ + GMP  (cytosol)
   Genes: 1590_._606_._peg_._1652

14. inosine-5'-phosphate:NADP+ oxidoreductase (aminating) (rxn00837_c), EC 1.6.6.8, 1.7.1.7
   NADPH + 2 H+ + GMP → NADP + NH3 + IMP  (cytosol)
   Genes: 1590_._606_._peg_._3086

15. IMP:L-aspartate ligase (GDP-forming) (rxn00838_c), EC 6.3.4.4
   GTP + L-Aspartate + IMP → Phosphate + GDP + 2 H+ + Adenylosuccinate  (cytosol)
   Genes: 1590_._606_._peg_._3085

16. N6-(1,2-dicarboxyethyl)AMP AMP-lyase (fumarate-forming) (rxn00800_c), EC 4.3.2.2
   Adenylosuccinate ⇌ AMP + Fumarate  (cytosol)
   Genes: 1590_._606_._peg_._3084 or 1590_._606_._peg_._3084

17. 1-(5'-Phosphoribosyl)-5-amino-4-(N-succinocarboxamide)-imidazole AMP-lyase (rxn03136_c), EC 4.3.2.2
   SAICAR ⇌ H+ + Fumarate + AICAR  (cytosol)
   Genes: 1590_._606_._peg_._3084 or 1590_._606_._peg_._3084

18. 10-Formyltetrahydrofolate:5'-phosphoribosyl-5-amino-4-imidazolecarboxamide formyltransferase (rxn03137_c), EC 2.1.2.3
   10-Formyltetrahydrofolate + AICAR ⇌ Tetrahydrofolate + FAICAR  (cytosol)
   Genes: 1590_._606_._peg_._2767 and 1590_._606_._peg_._2767

19. 10-Formyltetrahydrofolate:5'-phosphoribosylglycinamide formyltransferase (rxn03004_c), EC 2.1.2.2
   10-Formyltetrahydrofolate + GAR ⇌ H+ + Tetrahydrofolate + N-Formyl-GAR  (cytosol)
   Genes: 1590_._606_._peg_._2768 or 1590_._606_._peg_._2768

20. 5'-Phosphoribosylformylglycinamide:L-glutamine amido-ligase (ADP-forming) (rxn03084_c), EC 6.3.5.3
   H2O + ATP + L-Glutamine + N-Formyl-GAR → ADP + Phosphate + L-Glutamate + H+ + 5'-Phosphoribosylformylglycinamidine  (cytosol)
   Genes: 1590_._606_._peg_._2773 and 1590_._606_._peg_._2774 and 1590_._606_._peg_._2775

21. 2-(Formamido)-N1-(5-phosphoribosyl)acetamidine cyclo-ligase (ADP-forming) (rxn02937_c), EC 6.3.3.1
   ATP + 5'-Phosphoribosylformylglycinamidine ⇌ ADP + Phosphate + H+ + AIR  (cytosol)
   Genes: (1590_._606_._peg_._2769 or 1590_._606_._peg_._2770) or (1590_._606_._peg_._2769 or 1590_._606_._peg_._2770)

22. IMP 1,2-hydrolase (decyclizing) (rxn00832_c), EC 2.1.2.3, 3.5.4.10
   H2O + IMP ⇌ FAICAR  (cytosol)
   Genes: 1590_._606_._peg_._2767 and 1590_._606_._peg_._2767

23. IMP:NAD+ oxidoreductase (rxn00834_c), EC 1.1.1.205
   H2O + NAD + IMP ⇌ NADH + H+ + XMP  (cytosol)
   Genes: 1590_._606_._peg_._3020

24. ATP:GMP phosphotransferase (rxn00239_c), EC 2.7.4.8
   ATP + H+ + GMP ⇌ ADP + GDP  (cytosol)
   Genes: 1590_._606_._peg_._420 or 1590_._606_._peg_._420

25. IMP:diphosphate phospho-D-ribosyltransferase (rxn00836_c), EC 2.4.2.8
   PRPP + HYXN → PPi + H+ + IMP  (cytosol)
   Genes: 1590_._606_._peg_._1652

26. XMP:pyrophosphate phosphoribosyltransferase (rxn01544_c), EC 2.4.2.22, 2.4.2.8
   PRPP + XAN → PPi + H+ + XMP  (cytosol)
   Genes: 1590_._606_._peg_._1652 or 1590_._606_._peg_._801

27. Adenine aminohydrolase (rxn00926_c), EC 3.5.4.2
   H2O + H+ + Adenine → NH3 + HYXN  (cytosol)
   Genes: 1590_._606_._peg_._2511 or 1590_._606_._peg_._2512

28. AMP:diphosphate phospho-D-ribosyltransferase (rxn00139_c), EC 2.4.2.7, 2.4.2.8
   PRPP + Adenine → PPi + AMP + H+  (cytosol)
   Genes: 1590_._606_._peg_._1145 or 1590_._606_._peg_._2124

29. 5-phosphoribosylamine:diphosphate phospho-alpha-D-ribosyltransferase (glutamate-amidating) (rxn00790_c), EC 2.4.2.14
   H2O + L-Glutamine + PRPP → PPi + L-Glutamate + H+ + 5-Phosphoribosylamine  (cytosol)
   Genes: (1590_._606_._peg_._2771 or 1590_._606_._peg_._2772) or 1590_._606_._peg_._383

30. 5-Phospho-D-ribosylamine:glycine ligase (ADP-forming) (rxn02895_c), EC 6.3.4.13
   ATP + Glycine + 5-Phosphoribosylamine → ADP + Phosphate + H+ + GAR  (cytosol)
   Genes: 1590_._606_._peg_._2766

31. ATP:GDP phosphotransferase (rxn00237_c), EC 2.7.4.6
   ATP + GDP ⇌ ADP + GTP  (cytosol)
   Genes: 1590_._606_._peg_._2278

32. 1-(5-Phosphoribosyl)-5-amino-4-carboxyimidazole:L-aspartate ligase (ADP-forming) (rxn03147_c), EC 6.3.2.6
   ATP + L-Aspartate + 5'-Phosphoribosyl-4-carboxy-5-aminoimidazole → ADP + Phosphate + H+ + SAICAR  (cytosol)
   Genes: 1590_._606_._peg_._2776 or (1590_._606_._peg_._2769 or 1590_._606_._peg_._2770)

33. ATP:IDP phosphotransferase (rxn00515_c), EC 2.7.4.6
   ATP + IDP ⇌ ADP + ITP  (cytosol)
   Genes: 1590_._606_._peg_._2278

34. ADPribose ribophosphohydrolase (rxn00775_c), EC 3.6.1.-, 3.6.1.13, 3.6.1.21
   H2O + ADPribose → AMP + 2 H+ + ribose-5-phosphate  (cytosol)
   Genes: 1590_._606_._peg_._1810

35. ATP:deoxyadenosine 5'-phosphotransferase (rxn01508_c), EC 2.7.1.76
   ATP + Deoxyadenosine ⇌ ADP + H+ + dAMP  (cytosol)
   Genes: (1590_._606_._peg_._2145 or 1590_._606_._peg_._550) and (1590_._606_._peg_._2145 or 1590_._606_._peg_._550)

36. ATP:dAMP phosphotransferase (rxn01127_c), EC 2.7.4.11, 2.7.4.3
   ATP + H+ + dAMP ⇌ ADP + dADP  (cytosol)
   Genes: 1590_._606_._peg_._1348

37. ATP:dADP phosphotransferase (rxn00839_c), EC 2.7.4.6
   ATP + dADP ⇌ ADP + dATP  (cytosol)
   Genes: 1590_._606_._peg_._2278

38. 2'-Deoxyadenosine 5'-diphosphate:oxidized-thioredoxin 2'-oxidoreductase (rxn05231_c), EC 1.17.4.1
   ADP + trdrd → H2O + dADP + trdox  (cytosol)
   Genes: (1590_._606_._peg_._706 or 1590_._606_._peg_._707) and 1590_._606_._peg_._2729 and 1590_._606_._peg_._708

39. ATP:GTP 3'-diphosphotransferase (rxn00303_c), EC 2.7.6.5
   ATP + GTP ⇌ AMP + 2 H+ + Guanosine 5'-triphosphate,3'-diphosphate  (cytosol)
   Genes: 1590_._606_._peg_._67 or (1590_._606_._peg_._1844 or 1590_._606_._peg_._2239)

40. 2',3'-Cyclic AMP 3'-nucleotidohydrolase (rxn02521_c), EC 3.1.4.16
   H2O + 2',3'-Cyclic AMP → H+ + 3'-AMP  (cytosol)
   Genes: 1590_._606_._peg_._1197

41. 2',3'-Cyclic GMP 3'-nucleotidohydrolase (rxn03483_c), EC 3.1.4.16
   H2O + 2',3'-Cyclic GMP → H+ + Gp  (cytosol)
   Genes: 1590_._606_._peg_._1197

42. ATP:adenosine 5'-phosphotransferase (rxn00134_c), EC 2.7.1.20, 2.7.1.74
   ATP + Adenosine ⇌ ADP + AMP + H+  (cytosol)
   Genes: 1590_._606_._peg_._3278

43. 2'-Deoxyguanosine 5'-diphosphate:oxidized-thioredoxin 2'-oxidoreductase (rxn05233_c), EC 1.17.4.1
   GDP + trdrd → H2O + dGDP + trdox  (cytosol)
   Genes: (1590_._606_._peg_._706 or 1590_._606_._peg_._707) and 1590_._606_._peg_._2729 and 1590_._606_._peg_._708

44. 5-Hydroxyisourate amidohydrolase (rxn04453_c), EC 3.5.2.17
   H2O + 5-Hydroxyisourate → H+ + 5-Hydroxy-2-oxo-4-ureido-2,5-dihydro-1H-imidazole-5-carboxylate  (cytosol)
   Genes: 1590_._606_._peg_._2754

45. rxn04457 (rxn04457_c)
   5-Hydroxy-2-oxo-4-ureido-2,5-dihydro-1H-imidazole-5-carboxylate → CO2 + (R)-Allantoin  (cytosol)

46. 2'-Deoxyadenosine 5'-triphosphate:oxydized-thioredoxin 2'-oxidoreductase (rxn05232_c), EC 1.17.4.2
   ATP + trdrd → H2O + dATP + trdox  (cytosol)
   Genes: 1590_._606_._peg_._895